A KEGG organism pathway
Organism: Pedobacter mucosus (Prokaryotes > Bacteria > Bacteroidota > Pedobacter) (part 1 of 7)
Genes are placed on KEGG's reference pathway by orthology. The organism may not use every step.

Reaction sequence 1
(1) Acetyl-[acyl-carrier protein] + Malonyl-[acyl-carrier protein] <=> Acetoacetyl-[acp]. Acetyl-[acyl-carrier protein] + Malonyl-[acyl-carrier protein] <=> Acetoacetyl-[acp] + CO2 + Acyl-carrier protein (R04355, EC 2.3.1.179). Catalysed by 3-oxoacyl-[acyl-carrier-protein] synthase II: fabF (LOK61_07190), fabF (LOK61_19130).
(2) Acetoacetyl-[acp] <=> (3R)-3-Hydroxybutanoyl-[acyl-carrier protein]. (3R)-3-Hydroxybutanoyl-[acyl-carrier protein] + NADP+ <=> Acetoacetyl-[acp] + NADPH + H+ (R04533, EC 1.1.1.100). Catalysed by 3-oxoacyl-[acyl-carrier protein] reductase: LOK61_01685, LOK61_09420, LOK61_10160, fabG (LOK61_12495), LOK61_14075.
(3) (3R)-3-Hydroxybutanoyl-[acyl-carrier protein] <=> But-2-enoyl-[acyl-carrier protein]. (3R)-3-Hydroxybutanoyl-[acyl-carrier protein] <=> But-2-enoyl-[acyl-carrier protein] + H2O (R04428, EC 4.2.1.59). Catalysed by UDP-3-O-[3-hydroxymyristoyl] N-acetylglucosamine deacetylase / 3-hydroxyacyl-[acyl-carrier-protein] dehydratase: LOK61_17260.
(4) But-2-enoyl-[acyl-carrier protein] <=> Butyryl-[acp]. Butyryl-[acp] + NAD+ <=> But-2-enoyl-[acyl-carrier protein] + NADH + H+ (R04429, EC 1.3.1.9). Catalysed by enoyl-[acyl-carrier protein] reductase / trans-2-enoyl-CoA reductase (NAD+): LOK61_20040; enoyl-[acyl-carrier protein] reductase II: LOK61_15770.
(5) Butyryl-[acp] + Malonyl-[acyl-carrier protein] <=> 3-Oxohexanoyl-[acp]. Butyryl-[acp] + Malonyl-[acyl-carrier protein] <=> 3-Oxohexanoyl-[acp] + CO2 + Acyl-carrier protein (R04952, EC 2.3.1.179). Catalysed by 3-oxoacyl-[acyl-carrier-protein] synthase II: fabF.
(6) 3-Oxohexanoyl-[acp] <=> (3R)-3-Hydroxyhexanoyl-[acyl-carrier protein]. (3R)-3-Hydroxyhexanoyl-[acyl-carrier protein] + NADP+ <=> 3-Oxohexanoyl-[acp] + NADPH + H+ (R04953, EC 1.1.1.100). Catalysed by 3-oxoacyl-[acyl-carrier protein] reductase: LOK61_01685, LOK61_09420, LOK61_10160, fabG, LOK61_14075.
(7) (3R)-3-Hydroxyhexanoyl-[acyl-carrier protein] <=> trans-Hex-2-enoyl-[acp]. (3R)-3-Hydroxyhexanoyl-[acyl-carrier protein] <=> trans-Hex-2-enoyl-[acp] + H2O (R04954, EC 4.2.1.59). Catalysed by UDP-3-O-[3-hydroxymyristoyl] N-acetylglucosamine deacetylase / 3-hydroxyacyl-[acyl-carrier-protein] dehydratase: LOK61_17260.
(8) trans-Hex-2-enoyl-[acp] <=> Hexanoyl-[acp]. Hexanoyl-[acp] + NAD+ <=> trans-Hex-2-enoyl-[acp] + NADH + H+ (R04955, EC 1.3.1.9). Catalysed by enoyl-[acyl-carrier protein] reductase / trans-2-enoyl-CoA reductase (NAD+): LOK61_20040; enoyl-[acyl-carrier protein] reductase II: LOK61_15770.
(9) Hexanoyl-[acp] + Malonyl-[acyl-carrier protein] <=> 3-Oxooctanoyl-[acp]. Hexanoyl-[acp] + Malonyl-[acyl-carrier protein] <=> 3-Oxooctanoyl-[acp] + CO2 + Acyl-carrier protein (R04957, EC 2.3.1.179). Catalysed by 3-oxoacyl-[acyl-carrier-protein] synthase II: fabF.
(10) 3-Oxooctanoyl-[acp] <=> (3R)-3-Hydroxyoctanoyl-[acyl-carrier protein]. (3R)-3-Hydroxyoctanoyl-[acyl-carrier protein] + NADP+ <=> 3-Oxooctanoyl-[acp] + NADPH + H+ (R04536, EC 1.1.1.100). Catalysed by 3-oxoacyl-[acyl-carrier protein] reductase: LOK61_01685, LOK61_09420, LOK61_10160, fabG, LOK61_14075.
(11) (3R)-3-Hydroxyoctanoyl-[acyl-carrier protein] <=> trans-Oct-2-enoyl-[acp]. (3R)-3-Hydroxyoctanoyl-[acyl-carrier protein] <=> trans-Oct-2-enoyl-[acp] + H2O (R04537, EC 4.2.1.59). Catalysed by UDP-3-O-[3-hydroxymyristoyl] N-acetylglucosamine deacetylase / 3-hydroxyacyl-[acyl-carrier-protein] dehydratase: LOK61_17260.
(12) trans-Oct-2-enoyl-[acp] <=> Octanoyl-[acp]. Octanoyl-[acp] + NAD+ <=> trans-Oct-2-enoyl-[acp] + NADH + H+ (R04958, EC 1.3.1.9). Catalysed by enoyl-[acyl-carrier protein] reductase / trans-2-enoyl-CoA reductase (NAD+): LOK61_20040; enoyl-[acyl-carrier protein] reductase II: LOK61_15770.
(13) Octanoyl-[acp] + Malonyl-[acyl-carrier protein] <=> 3-Oxodecanoyl-[acp]. Octanoyl-[acp] + Malonyl-[acyl-carrier protein] <=> 3-Oxodecanoyl-[acp] + CO2 + Acyl-carrier protein (R04960, EC 2.3.1.179). Catalysed by 3-oxoacyl-[acyl-carrier-protein] synthase II: fabF.
(14) 3-Oxodecanoyl-[acp] <=> (3R)-3-Hydroxydecanoyl-[acyl-carrier protein]. (3R)-3-Hydroxydecanoyl-[acyl-carrier protein] + NADP+ <=> 3-Oxodecanoyl-[acp] + NADPH (R04534, EC 1.1.1.100). Catalysed by 3-oxoacyl-[acyl-carrier protein] reductase: LOK61_01685, LOK61_09420, LOK61_10160, fabG, LOK61_14075.
(15) (3R)-3-Hydroxydecanoyl-[acyl-carrier protein] <=> trans-Dec-2-enoyl-[acp]. (3R)-3-Hydroxydecanoyl-[acyl-carrier protein] <=> trans-Dec-2-enoyl-[acp] + H2O (R04535, EC 4.2.1.59). Catalysed by UDP-3-O-[3-hydroxymyristoyl] N-acetylglucosamine deacetylase / 3-hydroxyacyl-[acyl-carrier-protein] dehydratase: LOK61_17260.
(16) trans-Dec-2-enoyl-[acp] <=> Decanoyl-[acp]. Decanoyl-[acp] + NAD+ <=> trans-Dec-2-enoyl-[acp] + NADH + H+ (R04961, EC 1.3.1.9). Catalysed by enoyl-[acyl-carrier protein] reductase / trans-2-enoyl-CoA reductase (NAD+): LOK61_20040; enoyl-[acyl-carrier protein] reductase II: LOK61_15770.
(17) Decanoyl-[acp] + Malonyl-[acyl-carrier protein] <=> 3-Oxododecanoyl-[acp]. Decanoyl-[acp] + Malonyl-[acyl-carrier protein] <=> 3-Oxododecanoyl-[acp] + CO2 + Acyl-carrier protein (R04963, EC 2.3.1.179). Catalysed by 3-oxoacyl-[acyl-carrier-protein] synthase II: fabF.
(18) 3-Oxododecanoyl-[acp] <=> (3R)-3-Hydroxydodecanoyl-[acyl-carrier protein]. (3R)-3-Hydroxydodecanoyl-[acyl-carrier protein] + NADP+ <=> 3-Oxododecanoyl-[acp] + NADPH + H+ (R04964, EC 1.1.1.100). Catalysed by 3-oxoacyl-[acyl-carrier protein] reductase: LOK61_01685, LOK61_09420, LOK61_10160, fabG, LOK61_14075.
(19) (3R)-3-Hydroxydodecanoyl-[acyl-carrier protein] <=> trans-Dodec-2-enoyl-[acp]. (3R)-3-Hydroxydodecanoyl-[acyl-carrier protein] <=> trans-Dodec-2-enoyl-[acp] + H2O (R04965, EC 4.2.1.59). Catalysed by UDP-3-O-[3-hydroxymyristoyl] N-acetylglucosamine deacetylase / 3-hydroxyacyl-[acyl-carrier-protein] dehydratase: LOK61_17260.
(20) trans-Dodec-2-enoyl-[acp] <=> Dodecanoyl-[acyl-carrier protein]. Dodecanoyl-[acyl-carrier protein] + NAD+ <=> trans-Dodec-2-enoyl-[acp] + NADH + H+ (R04724, EC 1.3.1.9). Catalysed by enoyl-[acyl-carrier protein] reductase / trans-2-enoyl-CoA reductase (NAD+): LOK61_20040; enoyl-[acyl-carrier protein] reductase II: LOK61_15770.
(21) Dodecanoyl-[acyl-carrier protein] + Malonyl-[acyl-carrier protein] <=> 3-Oxotetradecanoyl-[acp]. Dodecanoyl-[acyl-carrier protein] + Malonyl-[acyl-carrier protein] <=> 3-Oxotetradecanoyl-[acp] + CO2 + Acyl-carrier protein (R04726, EC 2.3.1.179). Catalysed by 3-oxoacyl-[acyl-carrier-protein] synthase II: fabF.
(22) 3-Oxotetradecanoyl-[acp] <=> (3R)-3-Hydroxytetradecanoyl-[acyl-carrier protein]. (3R)-3-Hydroxytetradecanoyl-[acyl-carrier protein] + NADP+ <=> 3-Oxotetradecanoyl-[acp] + NADPH + H+ (R04566, EC 1.1.1.100). Catalysed by 3-oxoacyl-[acyl-carrier protein] reductase: LOK61_01685, LOK61_09420, LOK61_10160, fabG, LOK61_14075.
(23) (3R)-3-Hydroxytetradecanoyl-[acyl-carrier protein] <=> trans-Tetradec-2-enoyl-[acp]. (3R)-3-Hydroxytetradecanoyl-[acyl-carrier protein] <=> trans-Tetradec-2-enoyl-[acp] + H2O (R04568, EC 4.2.1.59). Catalysed by UDP-3-O-[3-hydroxymyristoyl] N-acetylglucosamine deacetylase / 3-hydroxyacyl-[acyl-carrier-protein] dehydratase: LOK61_17260.
(24) trans-Tetradec-2-enoyl-[acp] <=> Tetradecanoyl-[acp]. Tetradecanoyl-[acp] + NAD+ <=> trans-Tetradec-2-enoyl-[acp] + NADH + H+ (R04966, EC 1.3.1.9). Catalysed by enoyl-[acyl-carrier protein] reductase / trans-2-enoyl-CoA reductase (NAD+): LOK61_20040; enoyl-[acyl-carrier protein] reductase II: LOK61_15770.
(25) Tetradecanoyl-[acp] + Malonyl-[acyl-carrier protein] <=> 3-Oxohexadecanoyl-[acp]. Tetradecanoyl-[acp] + Malonyl-[acyl-carrier protein] <=> 3-Oxohexadecanoyl-[acp] + CO2 + Acyl-carrier protein (R04968, EC 2.3.1.179). Catalysed by 3-oxoacyl-[acyl-carrier-protein] synthase II: fabF.
(26) 3-Oxohexadecanoyl-[acp] <=> (3R)-3-Hydroxypalmitoyl-[acyl-carrier protein]. (3R)-3-Hydroxypalmitoyl-[acyl-carrier protein] + NADP+ <=> 3-Oxohexadecanoyl-[acp] + NADPH + H+ (R04543, EC 1.1.1.100). Catalysed by 3-oxoacyl-[acyl-carrier protein] reductase: LOK61_01685, LOK61_09420, LOK61_10160, fabG, LOK61_14075.
(27) (3R)-3-Hydroxypalmitoyl-[acyl-carrier protein] <=> trans-Hexadec-2-enoyl-[acp]. (3R)-3-Hydroxypalmitoyl-[acyl-carrier protein] <=> trans-Hexadec-2-enoyl-[acp] + H2O (R04544, EC 4.2.1.59). Catalysed by UDP-3-O-[3-hydroxymyristoyl] N-acetylglucosamine deacetylase / 3-hydroxyacyl-[acyl-carrier-protein] dehydratase: LOK61_17260.
(28) trans-Hexadec-2-enoyl-[acp] <=> Hexadecanoyl-[acp]. Hexadecanoyl-[acp] + NAD+ <=> trans-Hexadec-2-enoyl-[acp] + NADH + H+ (R04969, EC 1.3.1.9). Catalysed by enoyl-[acyl-carrier protein] reductase / trans-2-enoyl-CoA reductase (NAD+): LOK61_20040; enoyl-[acyl-carrier protein] reductase II: LOK61_15770.

Reaction sequence 2
(1) Acetyl-CoA + Oxaloacetate <=> Citrate. Citrate + CoA <=> Acetyl-CoA + H2O + Oxaloacetate (R00351, EC 2.3.3.1). Catalysed by citrate synthase: LOK61_07705.
(2) Citrate <=> Isocitrate. Citrate <=> cis-Aconitate + H2O (R01325, EC 4.2.1.3). Catalysed by aconitate hydratase: LOK61_13685. Then: Isocitrate <=> cis-Aconitate + H2O (R01900, EC 4.2.1.3). Catalysed by aconitate hydratase: LOK61_13685. Alternatively: Citrate <=> Isocitrate (R01324, EC 4.2.1.3). Catalysed by aconitate hydratase: LOK61_13685.
(3) Isocitrate <=> 2-Oxoglutarate. Isocitrate + NADP+ <=> Oxalosuccinate + NADPH + H+ (R01899, EC 1.1.1.42). Catalysed by isocitrate dehydrogenase: LOK61_01725. Then: Oxalosuccinate <=> 2-Oxoglutarate + CO2 (R00268, EC 1.1.1.42). Catalysed by isocitrate dehydrogenase: LOK61_01725. Alternatively: Isocitrate + NADP+ <=> 2-Oxoglutarate + CO2 + NADPH + H+ (R00267, EC 1.1.1.42). Catalysed by isocitrate dehydrogenase: LOK61_01725.
(4) 2-Oxoglutarate + Enzyme N6-(lipoyl)lysine => [Dihydrolipoyllysine-residue succinyltransferase] S-succinyldihydrolipoyllysine. 2-Oxoglutarate + Thiamin diphosphate <=> 3-Carboxy-1-hydroxypropyl-ThPP + CO2 (R00621, EC 1.2.4.2). Catalysed by 2-oxoglutarate dehydrogenase E1 component: LOK61_15050. Then: 3-Carboxy-1-hydroxypropyl-ThPP + Enzyme N6-(lipoyl)lysine <=> [Dihydrolipoyllysine-residue succinyltransferase] S-succinyldihydrolipoyllysine + Thiamin diphosphate (R03316, EC 1.2.4.2). Catalysed by 2-oxoglutarate dehydrogenase E1 component: LOK61_15050. Alternatively: 2-Oxoglutarate + Enzyme N6-(lipoyl)lysine <=> [Dihydrolipoyllysine-residue succinyltransferase] S-succinyldihydrolipoyllysine + CO2 (R01700, EC 1.2.4.2). Catalysed by 2-oxoglutarate dehydrogenase E1 component: LOK61_15050.
(5) [Dihydrolipoyllysine-residue succinyltransferase] S-succinyldihydrolipoyllysine => Succinyl-CoA + Enzyme N6-(dihydrolipoyl)lysine. Succinyl-CoA + Enzyme N6-(dihydrolipoyl)lysine <=> CoA + [Dihydrolipoyllysine-residue succinyltransferase] S-succinyldihydrolipoyllysine (R02570, EC 2.3.1.61). Catalysed by 2-oxoglutarate dehydrogenase E2 component (dihydrolipoamide succinyltransferase): LOK61_08050, odhB (LOK61_15045).
(6) Enzyme N6-(dihydrolipoyl)lysine <=> Enzyme N6-(lipoyl)lysine. Enzyme N6-(dihydrolipoyl)lysine + NAD+ <=> Enzyme N6-(lipoyl)lysine + NADH + H+ (R07618, EC 1.8.1.4). Catalysed by dihydrolipoyl dehydrogenase: lpdA (LOK61_07530), lpdA (LOK61_20095).
(7) Succinyl-CoA <=> Succinate. ATP + Succinate + CoA <=> ADP + Orthophosphate + Succinyl-CoA (R00405, EC 6.2.1.5). Catalysed by succinyl-CoA synthetase alpha subunit: sucD (LOK61_12520); succinyl-CoA synthetase beta subunit: sucC (LOK61_09910).
(8) Succinate <=> Fumarate. Quinone + Succinate <=> Hydroquinone + Fumarate (R02164, EC 1.3.5.1). Catalysed by succinate dehydrogenase flavoprotein subunit: LOK61_03035, LOK61_19415; succinate dehydrogenase iron-sulfur subunit: LOK61_03040, LOK61_19410; succinate dehydrogenase cytochrome b subunit: LOK61_03030, LOK61_19420.
(9) Fumarate <=> (S)-Malate. (S)-Malate <=> Fumarate + H2O (R01082, EC 4.2.1.2). Catalysed by fumarate hydratase, class II: fumC (LOK61_03015), fumC (LOK61_18470).
(10) (S)-Malate <=> Oxaloacetate. (S)-Malate + NAD+ <=> Oxaloacetate + NADH + H+ (R00342, EC 1.1.1.37). Catalysed by malate dehydrogenase: mdh (LOK61_02025). Alternatively: (S)-Malate + Quinone <=> Oxaloacetate + Hydroquinone (R00361, EC 1.1.5.4). Catalysed by malate dehydrogenase (quinone): LOK61_20445.

Reaction sequence 3 (genes listed for only part of it)
(1) GTP <=> Formamidopyrimidine nucleoside triphosphate. GTP + H2O <=> Formamidopyrimidine nucleoside triphosphate (R00428, EC 3.5.4.16). Catalysed by GTP cyclohydrolase IA: folE (LOK61_17370).
(2) Formamidopyrimidine nucleoside triphosphate <=> 2,5-Diaminopyrimidine nucleoside triphosphate. Formamidopyrimidine nucleoside triphosphate + H2O <=> 2,5-Diaminopyrimidine nucleoside triphosphate + Formate (R05046, EC 3.5.4.16). Catalysed by GTP cyclohydrolase IA: folE.
(3) 2,5-Diaminopyrimidine nucleoside triphosphate <=> 2,5-Diamino-6-(5'-triphosphoryl-3',4'-trihydroxy-2'-oxopentyl)-amino-4-oxopyrimidine (R05048, EC 3.5.4.16). Catalysed by GTP cyclohydrolase IA: folE.
(4) 2,5-Diamino-6-(5'-triphosphoryl-3',4'-trihydroxy-2'-oxopentyl)-amino-4-oxopyrimidine <=> 7,8-Dihydroneopterin 3'-triphosphate. 7,8-Dihydroneopterin 3'-triphosphate + H2O <=> 2,5-Diamino-6-(5'-triphosphoryl-3',4'-trihydroxy-2'-oxopentyl)-amino-4-oxopyrimidine (R04639, EC 3.5.4.16). Catalysed by GTP cyclohydrolase IA: folE.
(5) 7,8-Dihydroneopterin 3'-triphosphate <=> Dihydroneopterin phosphate. Reaction R04638. No gene is listed for this step.
(6) Dihydroneopterin phosphate <=> 7,8-Dihydroneopterin. Reaction R04621. No gene is listed for this step.
- Alternative to steps 5-6: 7,8-Dihydroneopterin 3'-triphosphate <=> 7,8-Dihydroneopterin. 7,8-Dihydroneopterin 3'-triphosphate + 3 H2O <=> 7,8-Dihydroneopterin + 3 Orthophosphate (R04620, EC 3.1.3.1). Catalysed by alkaline phosphatase: LOK61_08845.
(7) 7,8-Dihydroneopterin <=> 6-(Hydroxymethyl)-7,8-dihydropterin. 7,8-Dihydroneopterin <=> Glycolaldehyde + 6-(Hydroxymethyl)-7,8-dihydropterin (R03504, EC 4.1.2.25). Catalysed by 7,8-dihydroneopterin aldolase/epimerase/oxygenase: folB (LOK61_05850).
(8) 6-(Hydroxymethyl)-7,8-dihydropterin <=> 6-Hydroxymethyl-7,8-dihydropterin diphosphate. ATP + 6-(Hydroxymethyl)-7,8-dihydropterin <=> AMP + 6-Hydroxymethyl-7,8-dihydropterin diphosphate (R03503, EC 2.7.6.3). Catalysed by 2-amino-4-hydroxy-6-hydroxymethyldihydropteridine diphosphokinase: folK (LOK61_09980).
(9) From the product of step 7: 6-(Hydroxymethyl)-7,8-dihydropterin <=> Dihydropteroate. 6-(Hydroxymethyl)-7,8-dihydropterin + 4-Aminobenzoate <=> Dihydropteroate + H2O (R03066, EC 2.5.1.15). Catalysed by dihydropteroate synthase: folP (LOK61_20565).
(10) From the product of step 8: 6-Hydroxymethyl-7,8-dihydropterin diphosphate <=> Dihydropteroate. 6-Hydroxymethyl-7,8-dihydropterin diphosphate + 4-Aminobenzoate <=> Diphosphate + Dihydropteroate (R03067, EC 2.5.1.15). Catalysed by dihydropteroate synthase: folP.
(11) Dihydropteroate <=> Dihydrofolate. ATP + Dihydropteroate + L-Glutamate <=> ADP + Orthophosphate + Dihydrofolate (R02237, EC 6.3.2.12, 6.3.2.17). Catalysed by dihydrofolate synthase / folylpolyglutamate synthase: LOK61_11875.
(12) Dihydrofolate <=> Tetrahydrofolate. Tetrahydrofolate + NAD+ <=> Dihydrofolate + NADH + H+ (R00936, EC 1.5.1.3). Catalysed by dihydrofolate reductase: LOK61_11195. Alternatively: Tetrahydrofolate + NADP+ <=> Dihydrofolate + NADPH + H+ (R00939, EC 1.5.1.3). Catalysed by dihydrofolate reductase: LOK61_11195.

Reaction sequence 4
(1) beta-D-Glucose 6-phosphate <=> D-Glucono-1,5-lactone 6-phosphate. beta-D-Glucose 6-phosphate + NADP+ <=> D-Glucono-1,5-lactone 6-phosphate + NADPH + H+ (R02736, EC 1.1.1.363, 1.1.1.49). Catalysed by glucose-6-phosphate 1-dehydrogenase: zwf (LOK61_07125). Alternatively: beta-D-Glucose 6-phosphate + NAD+ <=> D-Glucono-1,5-lactone 6-phosphate + NADH + H+ (R10907, EC 1.1.1.363). Catalysed by glucose-6-phosphate 1-dehydrogenase: zwf.
(2) D-Glucono-1,5-lactone 6-phosphate <=> 6-Phospho-D-gluconate. D-Glucono-1,5-lactone 6-phosphate + H2O <=> 6-Phospho-D-gluconate (R02035, EC 3.1.1.31). Catalysed by 6-phosphogluconolactonase: pgl (LOK61_07130); 6-phosphogluconolactonase: LOK61_14275.
(3) 6-Phospho-D-gluconate <=> D-Ribulose 5-phosphate. 6-Phospho-D-gluconate + NADP+ <=> D-Ribulose 5-phosphate + CO2 + NADPH + H+ (R01528, EC 1.1.1.44). Catalysed by 6-phosphogluconate dehydrogenase: gndA (LOK61_07120). Alternatively: 6-Phospho-D-gluconate + NAD+ <=> D-Ribulose 5-phosphate + CO2 + NADH + H+ (R10221, EC 1.1.1.343). Catalysed by 6-phosphogluconate dehydrogenase: gndA.
(4) D-Ribulose 5-phosphate <=> D-Xylulose 5-phosphate (R01529, EC 5.1.3.1). Catalysed by ribulose-phosphate 3-epimerase: rpe (LOK61_07565).
(5) From the product of step 3: D-Ribulose 5-phosphate <=> D-Ribose 5-phosphate. D-Ribose 5-phosphate <=> D-Ribulose 5-phosphate (R01056, EC 5.3.1.6). Catalysed by ribose 5-phosphate isomerase A: rpiA (LOK61_13440); ribose 5-phosphate isomerase B: rpiB (LOK61_19400).
(6) D-Ribose 5-phosphate + D-Xylulose 5-phosphate <=> Sedoheptulose 7-phosphate + D-Glyceraldehyde 3-phosphate. Sedoheptulose 7-phosphate + D-Glyceraldehyde 3-phosphate <=> D-Ribose 5-phosphate + D-Xylulose 5-phosphate (R01641, EC 2.2.1.1). Catalysed by transketolase: LOK61_12205, LOK61_12210.
(7) Sedoheptulose 7-phosphate + D-Glyceraldehyde 3-phosphate <=> D-Erythrose 4-phosphate + D-Fructose 6-phosphate (R08575, EC 2.2.1.2). Catalysed by transaldolase: fsa (LOK61_06670).
(8) D-Erythrose 4-phosphate + D-Xylulose 5-phosphate <=> D-Fructose 6-phosphate + D-Glyceraldehyde 3-phosphate. D-Fructose 6-phosphate + D-Glyceraldehyde 3-phosphate <=> D-Erythrose 4-phosphate + D-Xylulose 5-phosphate (R01067, EC 2.2.1.1). Catalysed by transketolase: LOK61_12205, LOK61_12210.
(9) D-Fructose 6-phosphate <=> alpha-D-Glucose 6-phosphate. alpha-D-Glucose 6-phosphate <=> D-Fructose 6-phosphate (R13199, EC 5.3.1.9). Catalysed by glucose-6-phosphate isomerase: pgi (LOK61_15395).
(10) alpha-D-Glucose 6-phosphate <=> beta-D-Glucose 6-phosphate (R02739, EC 5.3.1.9). Catalysed by glucose-6-phosphate isomerase: pgi.

Reaction sequence 5
(1) Pyruvate <=> (S)-2-Acetolactate. (S)-2-Acetolactate + CO2 <=> 2 Pyruvate (R00226, EC 2.2.1.6). Catalysed by acetolactate synthase I/II/III large subunit: ilvB (LOK61_12790); acetolactate synthase I/III small subunit: ilvN (LOK61_12795).
(2) (S)-2-Acetolactate <=> 3-Hydroxy-3-methyl-2-oxobutanoic acid (R05071, EC 1.1.1.86). Catalysed by ketol-acid reductoisomerase: ilvC (LOK61_12805).
(3) 3-Hydroxy-3-methyl-2-oxobutanoic acid => (R)-2,3-Dihydroxy-3-methylbutanoate. (R)-2,3-Dihydroxy-3-methylbutanoate + NADP+ <=> 3-Hydroxy-3-methyl-2-oxobutanoic acid + NADPH + H+ (R04440, EC 1.1.1.86). Catalysed by ketol-acid reductoisomerase: ilvC.
- Alternative to steps 2-3: (S)-2-Acetolactate => (R)-2,3-Dihydroxy-3-methylbutanoate. (R)-2,3-Dihydroxy-3-methylbutanoate + NADP+ <=> (S)-2-Acetolactate + NADPH + H+ (R04439, EC 1.1.1.86). Catalysed by ketol-acid reductoisomerase: ilvC.
(4) (R)-2,3-Dihydroxy-3-methylbutanoate <=> 3-Methyl-2-oxobutanoic acid. (R)-2,3-Dihydroxy-3-methylbutanoate <=> 3-Methyl-2-oxobutanoic acid + H2O (R04441, EC 4.2.1.9). Catalysed by dihydroxy-acid dehydratase: ilvD (LOK61_12780).
(5) 3-Methyl-2-oxobutanoic acid <=> L-Valine. L-Valine + 2-Oxoglutarate <=> 3-Methyl-2-oxobutanoic acid + L-Glutamate (R01214, EC 2.6.1.42). Catalysed by branched-chain amino acid aminotransferase: ilvE (LOK61_12775), LOK61_18725.
(6) New starting compound: 2-Oxobutanoate <=> (S)-2-Aceto-2-hydroxybutanoate. Pyruvate + 2-Oxobutanoate <=> (S)-2-Aceto-2-hydroxybutanoate + CO2 (R08648, EC 2.2.1.6). Catalysed by acetolactate synthase I/II/III large subunit: ilvB; acetolactate synthase I/III small subunit: ilvN.
(7) (S)-2-Aceto-2-hydroxybutanoate <=> (R)-3-Hydroxy-3-methyl-2-oxopentanoate (R05069, EC 1.1.1.86). Catalysed by ketol-acid reductoisomerase: ilvC.
(8) (R)-3-Hydroxy-3-methyl-2-oxopentanoate => (R)-2,3-Dihydroxy-3-methylpentanoate. (R)-2,3-Dihydroxy-3-methylpentanoate + NADP+ <=> (R)-3-Hydroxy-3-methyl-2-oxopentanoate + NADPH + H+ (R05068, EC 1.1.1.86). Catalysed by ketol-acid reductoisomerase: ilvC.
(9) (R)-2,3-Dihydroxy-3-methylpentanoate <=> (S)-3-Methyl-2-oxopentanoic acid. (R)-2,3-Dihydroxy-3-methylpentanoate <=> (S)-3-Methyl-2-oxopentanoic acid + H2O (R05070, EC 4.2.1.9). Catalysed by dihydroxy-acid dehydratase: ilvD.
(10) (S)-3-Methyl-2-oxopentanoic acid <=> L-Isoleucine. L-Isoleucine + 2-Oxoglutarate <=> (S)-3-Methyl-2-oxopentanoic acid + L-Glutamate (R02199, EC 2.6.1.42). Catalysed by branched-chain amino acid aminotransferase: ilvE, LOK61_18725.

Reaction sequence 6
(1) 5-Phospho-alpha-D-ribose 1-diphosphate + L-Glutamine <=> 5-Phosphoribosylamine. 5-Phosphoribosylamine + Diphosphate + L-Glutamate <=> L-Glutamine + 5-Phospho-alpha-D-ribose 1-diphosphate + H2O (R01072, EC 2.4.2.14). Catalysed by amidophosphoribosyltransferase: LOK61_12085.
(2) 5-Phosphoribosylamine <=> 5'-Phosphoribosylglycinamide. ATP + 5-Phosphoribosylamine + Glycine <=> ADP + Orthophosphate + 5'-Phosphoribosylglycinamide (R04144, EC 6.3.4.13). Catalysed by phosphoribosylamine---glycine ligase: purD (LOK61_18685).
(3) 5'-Phosphoribosylglycinamide <=> 5'-Phosphoribosyl-N-formylglycinamide. 10-Formyltetrahydrofolate + 5'-Phosphoribosylglycinamide <=> Tetrahydrofolate + 5'-Phosphoribosyl-N-formylglycinamide (R04325, EC 2.1.2.2). Catalysed by phosphoribosylglycinamide formyltransferase 1: LOK61_11630.
(4) 5'-Phosphoribosyl-N-formylglycinamide <=> 2-(Formamido)-N1-(5'-phosphoribosyl)acetamidine. ATP + 5'-Phosphoribosyl-N-formylglycinamide + L-Glutamine + H2O <=> ADP + Orthophosphate + 2-(Formamido)-N1-(5'-phosphoribosyl)acetamidine + L-Glutamate (R04463, EC 6.3.5.3). Catalysed by phosphoribosylformylglycinamidine synthase: purL (LOK61_10375).
(5) 2-(Formamido)-N1-(5'-phosphoribosyl)acetamidine <=> Aminoimidazole ribotide. ATP + 2-(Formamido)-N1-(5'-phosphoribosyl)acetamidine <=> ADP + Orthophosphate + Aminoimidazole ribotide (R04208, EC 6.3.3.1). Catalysed by phosphoribosylformylglycinamidine cyclo-ligase: LOK61_10395.
(6) Aminoimidazole ribotide <=> 5-Carboxyamino-1-(5-phospho-D-ribosyl)imidazole. ATP + Aminoimidazole ribotide + HCO3- <=> ADP + Orthophosphate + 5-Carboxyamino-1-(5-phospho-D-ribosyl)imidazole (R07404, EC 6.3.4.18). Catalysed by 5-(carboxyamino)imidazole ribonucleotide synthase: LOK61_06125.
(7) 5-Carboxyamino-1-(5-phospho-D-ribosyl)imidazole <=> 1-(5-Phospho-D-ribosyl)-5-amino-4-imidazolecarboxylate (R07405, EC 5.4.99.18). Catalysed by 5-(carboxyamino)imidazole ribonucleotide mutase: purE (LOK61_06120).
(8) 1-(5-Phospho-D-ribosyl)-5-amino-4-imidazolecarboxylate <=> 1-(5'-Phosphoribosyl)-5-amino-4-(N-succinocarboxamide)-imidazole. ATP + 1-(5-Phospho-D-ribosyl)-5-amino-4-imidazolecarboxylate + L-Aspartate <=> ADP + Orthophosphate + 1-(5'-Phosphoribosyl)-5-amino-4-(N-succinocarboxamide)-imidazole (R04591, EC 6.3.2.6). Catalysed by phosphoribosylaminoimidazole-succinocarboxamide synthase: LOK61_08090.
(9) 1-(5'-Phosphoribosyl)-5-amino-4-(N-succinocarboxamide)-imidazole <=> 1-(5'-Phosphoribosyl)-5-amino-4-imidazolecarboxamide. 1-(5'-Phosphoribosyl)-5-amino-4-(N-succinocarboxamide)-imidazole <=> Fumarate + 1-(5'-Phosphoribosyl)-5-amino-4-imidazolecarboxamide (R04559, EC 4.3.2.2). Catalysed by adenylosuccinate lyase: purB (LOK61_08480).
(10) 1-(5'-Phosphoribosyl)-5-amino-4-imidazolecarboxamide <=> 1-(5'-Phosphoribosyl)-5-formamido-4-imidazolecarboxamide. 10-Formyltetrahydrofolate + 1-(5'-Phosphoribosyl)-5-amino-4-imidazolecarboxamide <=> Tetrahydrofolate + 1-(5'-Phosphoribosyl)-5-formamido-4-imidazolecarboxamide (R04560, EC 2.1.2.3). Catalysed by phosphoribosylaminoimidazolecarboxamide formyltransferase / IMP cyclohydrolase: purH (LOK61_01985).
(11) 1-(5'-Phosphoribosyl)-5-formamido-4-imidazolecarboxamide <=> IMP. IMP + H2O <=> 1-(5'-Phosphoribosyl)-5-formamido-4-imidazolecarboxamide (R01127, EC 3.5.4.10). Catalysed by phosphoribosylaminoimidazolecarboxamide formyltransferase / IMP cyclohydrolase: purH.

Reaction sequence 7
(1) L-Glutamate <=> L-Glutamyl-tRNA(Glu). tRNA(Glu) + L-Glutamate + ATP <=> L-Glutamyl-tRNA(Glu) + Diphosphate + AMP (R05578, EC 6.1.1.17). Catalysed by glutamyl-tRNA synthetase: gltX (LOK61_17120).
(2) L-Glutamyl-tRNA(Glu) <=> (S)-4-Amino-5-oxopentanoate. L-Glutamyl-tRNA(Glu) + NADPH + H+ <=> (S)-4-Amino-5-oxopentanoate + tRNA(Glu) + NADP+ (R04109, EC 1.2.1.70). Catalysed by glutamyl-tRNA reductase: hemA (LOK61_00950).
(3) (S)-4-Amino-5-oxopentanoate <=> 5-Aminolevulinate. 5-Aminolevulinate <=> (S)-4-Amino-5-oxopentanoate (R02272, EC 5.4.3.8). Catalysed by glutamate-1-semialdehyde 2,1-aminomutase: hemL (LOK61_00965).
(4) 5-Aminolevulinate <=> Porphobilinogen. 2 5-Aminolevulinate <=> Porphobilinogen + 2 H2O (R00036, EC 4.2.1.24). Catalysed by porphobilinogen synthase: hemB (LOK61_00960).
(5) Porphobilinogen <=> Hydroxymethylbilane. 4 Porphobilinogen + H2O <=> Hydroxymethylbilane + 4 Ammonia (R00084, EC 2.5.1.61). Catalysed by hydroxymethylbilane synthase: hemC (LOK61_00955).
(6) Hydroxymethylbilane <=> Uroporphyrinogen III. Hydroxymethylbilane <=> Uroporphyrinogen III + H2O (R03165, EC 4.2.1.75). Catalysed by uroporphyrinogen-III synthase: LOK61_19825.
(7) Uroporphyrinogen III <=> Coproporphyrinogen III. Uroporphyrinogen III <=> Coproporphyrinogen III + 4 CO2 (R03197, EC 4.1.1.37). Catalysed by uroporphyrinogen decarboxylase: hemE (LOK61_00985).
(8) Coproporphyrinogen III <=> Protoporphyrinogen IX. Coproporphyrinogen III + Oxygen <=> Protoporphyrinogen IX + 2 CO2 + 2 H2O (R03220, EC 1.3.3.3). Catalysed by coproporphyrinogen III oxidase: hemF (LOK61_06925). Alternatively: Coproporphyrinogen III + 2 S-Adenosyl-L-methionine <=> Protoporphyrinogen IX + 2 CO2 + 2 L-Methionine + 2 5'-Deoxyadenosine (R06895, EC 1.3.98.3). Catalysed by oxygen-independent coproporphyrinogen III oxidase: hemN (LOK61_02780).
(9) Protoporphyrinogen IX <=> Protoporphyrin. Protoporphyrinogen IX + 3 Acceptor <=> Protoporphyrin + 3 Reduced acceptor (R12605, EC 1.3.99.-). Catalysed by protoporphyrinogen IX oxidase: LOK61_00990.
(10) Protoporphyrin <=> Heme. Protoporphyrin + Fe2+ <=> Heme + 2 H+ (R00310, EC 4.98.1.1). Catalysed by protoporphyrin/coproporphyrin ferrochelatase: hemH (LOK61_20670).

Reaction sequence 8
(1) 5-Phospho-alpha-D-ribose 1-diphosphate <=> 1-(5-Phospho-D-ribosyl)-ATP. 1-(5-Phospho-D-ribosyl)-ATP + Diphosphate <=> ATP + 5-Phospho-alpha-D-ribose 1-diphosphate (R01071, EC 2.4.2.17). Catalysed by ATP phosphoribosyltransferase: hisG (LOK61_03590).
(2) 1-(5-Phospho-D-ribosyl)-ATP <=> Phosphoribosyl-AMP. 1-(5-Phospho-D-ribosyl)-ATP + H2O <=> Phosphoribosyl-AMP + Diphosphate (R04035, EC 3.6.1.31). Catalysed by phosphoribosyl-AMP cyclohydrolase / phosphoribosyl-ATP pyrophosphohydrolase: hisIE (LOK61_03550).
(3) Phosphoribosyl-AMP <=> 5-(5-Phospho-D-ribosylaminoformimino)-1-(5-phosphoribosyl)-imidazole-4-carboxamide. Phosphoribosyl-AMP + H2O <=> 5-(5-Phospho-D-ribosylaminoformimino)-1-(5-phosphoribosyl)-imidazole-4-carboxamide (R04037, EC 3.5.4.19). Catalysed by phosphoribosyl-AMP cyclohydrolase / phosphoribosyl-ATP pyrophosphohydrolase: hisIE.

This pathway is Metabolic pathways - Pedobacter mucosus.
KEGG pathway pmuo01100
Class: Pathway map
